synechococcus_standard (Robaina/cgem_galapagos): Threonine and Lysine Metabolism
Organism: Synechococcus elongatus PCC 7942 = FACHB-805
5 reactions and 1 gene.
The model file names no subsystems; reactions are grouped by the subsystem or pathway that their identifiers have in BiGG, VMH, KEGG or MetaCyc, so a group may be only a fragment of its pathway.

reaction | equation | compartment | EC | gene rule | PMID
Homoserine kinase | ATP + L-Homoserine → ADP + H+ + O-Phospho-L-homoserine | cytosol | 2.7.1.39 | None [Synpcc7942_1440] | -
Threonine synthase | H2O + O-Phospho-L-homoserine → Orthophosphate + L-Threonine | cytosol | 4.2.3.1 | None [Synpcc7942_2612] or None [Synpcc7942_1782] | -
Aspartate kinase | L-Aspartate + ATP → 4-Phospho-L-aspartate + ADP | cytosol | 2.7.2.4 | None [Synpcc7942_1001] | -
Diaminopimelate epimerase | LL-2,6-Diaminoheptanedioate ⇌ meso-2,6-Diaminoheptanedioate | cytosol | 5.1.1.7 | None [Synpcc7942_1927] | -
Diaminopimelate decarboxylase | meso-2,6-Diaminoheptanedioate + H+ → CO2 + L-Lysine | cytosol | 4.1.1.20 | None [Synpcc7942_0262] | -